iRS605_fixed (opencobra/m_model_collection): Methionine Metabolism
Organism: an organism or community that the file does not name
5 reactions.
The model file names no subsystems; reactions are grouped by the subsystem or pathway that their identifiers have in BiGG, VMH, KEGG or MetaCyc, so a group may be only a fragment of its pathway.

- S-Adenosyl-L-homocysteine + H2O => S-Ribosyl-L-homocysteine + Adenine in the cytosol. adenosylhomocysteine nucleosidase (EC 3.2.2.9), no gene assigned.
- ATP + L-Methionine + H2O => Diphosphate + S-Adenosyl-L-methionine + Phosphate in the cytosol. methionine adenosyltransferase (EC 2.5.1.6), no gene assigned.
- H2O + L-Cystathionine => Ammonium + 2-Oxobutanoate + L-Cysteine in the cytosol. cystathionine g-lyase (EC 4.4.1.1), no gene assigned.
- H2O + L-Cystathionine => Ammonium + L-Homocysteine + Pyruvate in the cytosol. cystathionine b-lyase (EC 4.4.1.8), no gene assigned.
- L-Homocysteine + L-Serine => H2O + L-Cystathionine in the cytosol. cystathionine b-synthase (EC 4.2.1.22), no gene assigned.